Cardiolipin Biosynthesis CL(18:4(6Z,9Z,12Z,15Z)/14:0/20:3(11Z,14Z,17Z)/22:6(4Z,7Z,10Z,13Z,16Z,19Z)) (SMP0659509)

Organism: Rattus norvegicus
Category: Metabolite Pathway / Metabolic

Description
Cardiolipin (CL) is an important component of the inner mitochondrial membrane where it constitutes about 20% of the total lipid composition. It is essential for the optimal function of numerous enzymes that are involved in mitochondrial energy metabolism (Wikipedia). Cardiolipin biosynthesis occurs mainly in the mitochondria, but there also exists an alternative synthesis route for CDP-diacylglycerol that takes place in the endoplasmic reticulum. This second route may supplement this pathway. All membrane-localized enzymes are coloured dark green in the image. First, dihydroxyacetone phosphate (or glycerone phosphate) from glycolysis is used by the cytosolic enzyme glycerol-3-phosphate dehydrogenase [NAD(+)] to synthesize sn-glycerol 3-phosphate. Second, the mitochondrial outer membrane enzyme glycerol-3-phosphate acyltransferase esterifies an acyl-group to the sn-1 position of sn-glycerol 3-phosphate to form 1-acyl-sn-glycerol 3-phosphate (lysophosphatidic acid or LPA). Third, the enzyme 1-acyl-sn-glycerol-3-phosphate acyltransferase converts LPA into phosphatidic acid (PA or 1,2-diacyl-sn-glycerol 3-phosphate) by esterifying an acyl-group to the sn-2 position of the glycerol backbone. PA is then transferred to the inner mitochondrial membrane to continue cardiolipin synthesis. Fourth, magnesium-dependent phosphatidate cytidylyltransferase catalyzes the conversion of PA into CDP-diacylglycerol. Fifth, CDP-diacylglycerol--glycerol-3-phosphate 3-phosphatidyltransferase synthesizes phosphatidylglycerophosphate (PGP). Sixth, phosphatidylglycerophosphatase and protein-tyrosine phosphatase dephosphorylates PGP to form phosphatidylglycerol (PG). Last, cardiolipin synthase catalyzes the synthesis of cardiolipin by transferring a phosphatidyl group from a second CDP-diacylglycerol to PG. It requires a divalent metal cation cofactor.

References
PMID 15057822, PMID 22673903, PMID 15489334, PMID 15632090